Phenylalanine, tyrosine and tryptophan biosynthesis - Bacillus velezensis UCMB5033
KEGG pathway bama00400
Organism: Bacillus velezensis UCMB5033 (Prokaryotes > Bacteria > Bacilli > Bacillus)
The steps and any description are KEGG's general ones. This genome's genes are matched to them by orthology.
Class: Metabolism > Amino acid metabolism

[Shikimate pathway, phosphoenolpyruvate + erythrose-4P => chorismate (module M00022, complete in this genome)]
Step 1: Phosphoenolpyruvate + D-Erythrose 4-phosphate => 2-Dehydro-3-deoxy-D-arabino-heptonate 7-phosphate. Phosphoenolpyruvate + D-Erythrose 4-phosphate + H2O <=> 2-Dehydro-3-deoxy-D-arabino-heptonate 7-phosphate + Orthophosphate (R01826, EC 2.5.1.54). Catalysed by 3-deoxy-7-phosphoheptulonate synthase / chorismate mutase: aroA (RBAU_2825).
Step 2: 2-Dehydro-3-deoxy-D-arabino-heptonate 7-phosphate => 3-Dehydroquinate. 2-Dehydro-3-deoxy-D-arabino-heptonate 7-phosphate <=> 3-Dehydroquinate + Orthophosphate (R03083, EC 4.2.3.4). Catalysed by 3-dehydroquinate synthase: aroB (RBAU_2225).
Step 3: 3-Dehydroquinate <=> 3-Dehydroshikimate. 3-Dehydroquinate <=> 3-Dehydroshikimate + H2O (R03084, EC 4.2.1.10). Catalysed by 3-dehydroquinate dehydratase I: aroD (RBAU_0783).
Step 4: 3-Dehydroshikimate <=> Shikimate. Shikimate + NADP+ <=> 3-Dehydroshikimate + NADPH + H+ (R02413, EC 1.1.1.25). Catalysed by shikimate dehydrogenase: aroE (RBAU_2530).
Step 5: Shikimate => Shikimate 3-phosphate. ATP + Shikimate <=> ADP + Shikimate 3-phosphate (R02412, EC 2.7.1.71). Catalysed by shikimate kinase: aroK (RBAU_0313).
Step 6: Shikimate 3-phosphate <=> 5-O-(1-Carboxyvinyl)-3-phosphoshikimate. Phosphoenolpyruvate + Shikimate 3-phosphate <=> Orthophosphate + 5-O-(1-Carboxyvinyl)-3-phosphoshikimate (R03460, EC 2.5.1.19). Catalysed by 3-phosphoshikimate 1-carboxyvinyltransferase: RBAU_2215.
Step 7: 5-O-(1-Carboxyvinyl)-3-phosphoshikimate => Chorismate. 5-O-(1-Carboxyvinyl)-3-phosphoshikimate <=> Chorismate + Orthophosphate (R01714, EC 4.2.3.5). Catalysed by chorismate synthase: aroF (RBAU_2226).

[Tryptophan biosynthesis, chorismate => tryptophan (module M00023, complete in this genome)]
Step 1: Chorismate => Anthranilate. Chorismate + Ammonia <=> Anthranilate + Pyruvate + H2O (R00985, EC 4.1.3.27). Catalysed by anthranilate synthase component I: trpE (RBAU_2223); anthranilate synthase: trpE(G) (RBAU_3892). Alternatively: Chorismate + L-Glutamine <=> Anthranilate + Pyruvate + L-Glutamate (R00986, EC 4.1.3.27). Catalysed by anthranilate synthase component I: trpE; anthranilate synthase: trpE(G).
Step 2: Anthranilate <=> N-(5-Phospho-D-ribosyl)anthranilate. N-(5-Phospho-D-ribosyl)anthranilate + Diphosphate <=> Anthranilate + 5-Phospho-alpha-D-ribose 1-diphosphate (R01073, EC 2.4.2.18). Catalysed by anthranilate phosphoribosyltransferase: trpD (RBAU_2222).
Step 3: N-(5-Phospho-D-ribosyl)anthranilate <=> 1-(2-Carboxyphenylamino)-1-deoxy-D-ribulose 5-phosphate (R03509, EC 5.3.1.24). Catalysed by phosphoribosylanthranilate isomerase: trpF (RBAU_2220).
Step 4: 1-(2-Carboxyphenylamino)-1-deoxy-D-ribulose 5-phosphate <=> Indoleglycerol phosphate. 1-(2-Carboxyphenylamino)-1-deoxy-D-ribulose 5-phosphate <=> Indoleglycerol phosphate + CO2 + H2O (R03508, EC 4.1.1.48). Catalysed by indole-3-glycerol phosphate synthase: trpC (RBAU_2221).
Step 5: Indoleglycerol phosphate <=> L-Tryptophan. L-Serine + Indoleglycerol phosphate <=> L-Tryptophan + D-Glyceraldehyde 3-phosphate + H2O (R02722, EC 4.2.1.20). Catalysed by tryptophan synthase alpha chain: trpA (RBAU_2218); tryptophan synthase beta chain: trpB (RBAU_2219).

[Phenylalanine biosynthesis, chorismate => phenylpyruvate => phenylalanine (module M00024, partly present)]
Step 1: Chorismate <=> Prephenate (R01715, EC 5.4.99.5). Catalysed by chorismate mutase: aroH (RBAU_2224); chorismate mutase: yszB (RBAU_2634); 3-deoxy-7-phosphoheptulonate synthase / chorismate mutase: aroA.
Step 2: Prephenate => Phenylpyruvate. Prephenate <=> Phenylpyruvate + H2O + CO2 (R01373, EC 4.2.1.51). Catalysed by prephenate dehydratase: pheA (RBAU_2633).
Step 3: Phenylpyruvate <=> L-Phenylalanine. L-Phenylalanine + 2-Oxoglutarate <=> Phenylpyruvate + L-Glutamate (R00694, EC 2.6.1.1, 2.6.1.9). Catalysed by aspartate aminotransferase: aspB (RBAU_2191); histidinol-phosphate aminotransferase: hisC (RBAU_2217); aspartate aminotransferase: yhdR (RBAU_0943).

[Tyrosine biosynthesis, chorismate => HPP => tyrosine (module M00025, partly present)]
Step 1: Chorismate <=> Prephenate. Reaction R01715 (aroH, yszB, aroA), as in step 1 of module M00024.
Step 2: Prephenate <=> 3-(4-Hydroxyphenyl)pyruvate. Prephenate + NAD+ <=> 3-(4-Hydroxyphenyl)pyruvate + CO2 + NADH + H+ (R01728, EC 1.3.1.12). Catalysed by prephenate dehydrogenase: tyrA (RBAU_2216).
Step 3: 3-(4-Hydroxyphenyl)pyruvate <=> L-Tyrosine. L-Tyrosine + 2-Oxoglutarate <=> 3-(4-Hydroxyphenyl)pyruvate + L-Glutamate (R00734, EC 2.6.1.1, 2.6.1.9). Catalysed by aspartate aminotransferase: aspB; histidinol-phosphate aminotransferase: hisC; aspartate aminotransferase: yhdR.

[Further reactions]
* L-Arogenate => L-Phenylalanine. L-Arogenate <=> L-Phenylalanine + H2O + CO2 (R00691, EC 4.2.1.51). Catalysed by prephenate dehydratase: pheA.
* Indoleglycerol phosphate <=> Indole. Indoleglycerol phosphate <=> Indole + D-Glyceraldehyde 3-phosphate (R02340, EC 4.2.1.20). Catalysed by tryptophan synthase alpha chain: trpA; tryptophan synthase beta chain: trpB.
* Indole => L-Tryptophan. L-Serine + Indole <=> L-Tryptophan + H2O (R00674, EC 4.2.1.20). Catalysed by tryptophan synthase alpha chain: trpA; tryptophan synthase beta chain: trpB.

[Modules complete in this genome]
* Shikimate pathway, phosphoenolpyruvate + erythrose-4P => chorismate (M00022)
* Tryptophan biosynthesis, chorismate => tryptophan (M00023)
